Lactobacillus plantarum strain RI-048 (Tjmoutinho/Lactobacillus): Histidine metabolism
Organism: Lactiplantibacillus plantarum
15 reactions and 16 genes.
The model file names no subsystems; reactions are grouped by the subsystem or pathway that their identifiers have in BiGG, VMH, KEGG or MetaCyc, so a group may be only a fragment of its pathway.

- 2-Oxoglutarate + L-histidinol-phosphate <-> L-Glutamate + imidazole acetol-phosphate in the cytosol. 5-Amino-2-oxopentanoate:2-oxoglutarate aminotransferase (EC 2.6.1.9), encoded by 1590_._358_._peg_._1931.
- L-Glutamate + Formamide -> H2O + N-Formimino-L-glutamate in the cytosol. N-Formimino-L-glutamate formiminohydrolase (EC 3.5.3.8), encoded by 1590_._358_._peg_._1459.
- L-Glutamate + 5-Formiminotetrahydrofolate <-> Tetrahydrofolate + N-Formimino-L-glutamate in the cytosol. 5-Formiminotetrahydrofolate:L-glutamate N-formiminotransferase (EC 2.1.2.5), encoded by 1590_._358_._peg_._2428.
- ATP + PRPP -> PPi + H+ + Phosphoribosyl-ATP in the cytosol. 1-(5-phospho-D-ribosyl)-ATP:diphosphate phospho-alpha-D-ribosyl-transferase (EC 2.4.2.17), encoded by 1590_._358_._peg_._1940.
- H2O + Phosphoribosyl-ATP -> PPi + 2 H+ + Phosphoribosyl-AMP in the cytosol. Phosphoribosyl-ATP pyrophosphohydrolase (EC 3.6.1.31), encoded by 1590_._358_._peg_._1932 and 1590_._358_._peg_._1933.
- H2O + Phosphoribosyl-AMP <-> phosphoribosylformiminoaicar-phosphate in the cytosol. 1-(5-phospho-D-ribosyl)-AMP 1,6-hydrolase (EC 3.5.4.19), encoded by 1590_._358_._peg_._1932 and 1590_._358_._peg_._1933.
- H+ + phosphoribosylformiminoaicar-phosphate <-> phosphoribulosylformimino-AICAR-phosphate in the cytosol. N-(5'-Phospho-D-ribosylformimino)-5-amino-1- (5''-phospho-D-ribosyl)-4-imidazolecarboxamide ketol-isomerase (EC 5.3.1.16), encoded by 1590_._358_._peg_._1935.
- L-Glutamine + phosphoribulosylformimino-AICAR-phosphate -> L-Glutamate + 2 H+ + D-erythro-imidazol-glycerol-phosphate + AICAR in the cytosol. Imidazole-glycerol-3-phosphate synthase (EC 2.4.2.-, 4.1.3.-, 4.3.2.10), encoded by 1590_._358_._peg_._1934.
- D-erythro-imidazol-glycerol-phosphate -> H2O + imidazole acetol-phosphate in the cytosol. D-erythro-1-(Imidazol-4-yl)glycerol 3-phosphate hydro-lyase (EC 4.2.1.19), encoded by 1590_._358_._peg_._1937 or 1590_._358_._peg_._2667.
- H2O + L-histidinol-phosphate -> Phosphate + L-Histidinol in the cytosol. L-Histidinol-phosphate phosphohydrolase (EC 3.1.3.15), encoded by 1590_._358_._peg_._1941.
- NAD + L-Histidinol <-> NADH + H+ + L-Histidinal in the cytosol. L-Histidinol:NAD+ oxidoreductase (EC 1.1.1.23), encoded by 1590_._358_._peg_._1938 or 1590_._358_._peg_._1938.
- H2O + NAD + L-Histidinal -> NADH + 2 H+ + L-Histidine in the cytosol. L-Histidinal:NAD+ oxidoreductase (EC 1.1.1.23), encoded by 1590_._358_._peg_._1938 or 1590_._358_._peg_._1938.
- H2O + Anserine <-> beta-Alanine + 1-Methylhistidine in the cytosol. beta-Alanyl-N(pai)-methyl-L-histidine hydrolase (EC 3.4.13.20, 3.4.13.5), encoded by 1590_._358_._peg_._1029.
- H2O + N-Formyl-L-aspartate <-> L-Aspartate + Formate in the cytosol. N-Formyl-L-aspartate amidohydrolase (EC 3.5.1.15, 3.5.1.8), encoded by 1590_._358_._peg_._1976 or 1590_._358_._peg_._3130.
- H2O + NAD + Imidazole acetaldehyde -> NADH + 2 H+ + 4-Imidazoleacetate in the cytosol. Imidazole acetaldehyde:NAD+ oxidoreductase (EC 1.2.1.3), encoded by 1590_._358_._peg_._2144.